Thiamine metabolism in an organism or community that the file does not name
Subsystem of Pf_fromGenome_PpBiomass_gapfilled_ATPM_v6 (auz107/DS_Lab), a genome-scale metabolic model of an organism or community that the file does not name. It holds 6 reactions and 5 genes.
The model file names no subsystems; reactions are grouped by the subsystem or pathway that their identifiers have in BiGG, VMH, KEGG or MetaCyc, so a group may be only a fragment of its pathway.

1. 1-Deoxy-D-xylulose-5-phosphate pyruvate-lyase (carboxylating), EC 2.2.1.7
   Pyruvate + Glyceraldehyde3-phosphate + H+ -> CO2 + 1-deoxy-D-xylulose5-phosphate  (cytosol_0)
   Genes: kb|g.392.peg.5826

2. glycine oxidase, EC 1.4.3.19
   Glycine -> 3 H+ + Iminoglycine  (cytosol_0)
   Genes: kb|g.392.peg.57

3. ATP:4-amino-5-hydroxymethyl-2-methylpyrimidine 5-phosphotransferase, EC 2.7.1.49
   ATP + Toxopyrimidine <-> ADP + 4-Amino-5-phosphomethyl-2-methylpyrimidine  (cytosol_0)
   Genes: kb|g.392.peg.5046

4. ATP:4-amino-2-methyl-5-phosphomethylpyrimidine phosphotransferase, EC 2.7.4.7
   ATP + 4-Amino-5-phosphomethyl-2-methylpyrimidine <-> ADP + 4-Amino-2-methyl-5-diphosphomethylpyrimidine  (cytosol_0)
   Genes: kb|g.392.peg.5046

5. 2-Methyl-4-amino-5-hydroxymethylpyrimidine-diphosphate:4-methyl-5-, EC 2.5.1.3
   4-Methyl-5--2-phosphoethyl-thiazole + 4-Amino-2-methyl-5-diphosphomethylpyrimidine + H+ <-> PPi + Thiamine phosphate  (cytosol_0)
   Genes: kb|g.392.peg.5828

6. ATP:thiamin-phosphate phosphotransferase, EC 2.7.4.16
   ATP + Thiamine phosphate <-> TPP + ADP  (cytosol_0)
   Genes: kb|g.392.peg.5071